GCA_000156175.1 (dienerlab/2026_strain_course): anteiso-branched-chain fatty acid biosynthesis
Organism: an organism or community that the file does not name
41 reactions and 4 genes.

1. L-Leucine:2-oxoglutarate aminotransferase (rxn00806_c0), EC 2.6.1.42
   2-Oxoglutarate + L-Leucine <-> L-Glutamate + 4MOP  (cytosol)
   Genes: GG692711_1_118

2. L-Valine:2-oxoglutarate aminotransferase (rxn00903_c0), EC 2.6.1.42
   2-Oxoglutarate + L-Valine <-> L-Glutamate + 3-Methyl-2-oxobutanoate  (cytosol)
   Genes: GG692711_1_118

3. L-Isoleucine:2-oxoglutarate aminotransferase (rxn01575_c0), EC 2.6.1.42
   2-Oxoglutarate + L-Isoleucine <-> L-Glutamate + 3MOP  (cytosol)
   Genes: GG692711_1_118

4. Butyryl-[acyl-carrier protein]:malonyl-CoA C-acyltransferase(decarboxylating, oxoacyl- and enoyl-reducing) (rxn05322_c0), EC 2.3.1.85, 2.3.1.86
   H+ + NADH + But-2-enoyl-[acyl-carrier protein] -> NAD + Butyryl-ACP  (cytosol)
   Genes: GG692710_1_760

5. butyryl-[acyl-carrier protein]:malonyl-[acyl-carrier-protein] C-acyltransferase (decarboxylating) (rxn05346_c0), EC 2.3.1.85, 2.3.1.86
   H+ + Butyryl-ACP + Malonyl-acyl-carrierprotein- -> CO2 + 3-Oxohexanoyl-[acp] + ACP  (cytosol)
   Genes: GG692710_1_760

6. (3R)-3-Hydroxyhexanoyl-[acyl-carrier-protein]:NADP+ oxidoreductase (rxn05337_c0), EC 2.3.1.85, 2.3.1.86
   NADP + D-3-Hydroxyhexanoyl-[acp] <-> H+ + NADPH + 3-Oxohexanoyl-[acp]  (cytosol)
   Genes: GG692710_1_760

7. Dodecanoyl-[acyl-carrier protein]:malonyl-CoA C-acyltransferase(decarboxylating, oxoacyl- and enoyl-reducing) (rxn05324_c0), EC 2.3.1.85, 2.3.1.86
   H+ + NADH + (2E)-Dodecenoyl-[acp] -> NAD + Dodecanoyl-ACP  (cytosol)
   Genes: GG692710_1_760

8. dodecanoyl-[acyl-carrier-protein]:malonyl-[acyl-carrier-protein] C-acyltransferase (decarboxylating) (rxn05345_c0), EC 2.3.1.85, 2.3.1.86
   H+ + Dodecanoyl-ACP + Malonyl-acyl-carrierprotein- -> CO2 + 3-oxotetradecanoyl-acp + ACP  (cytosol)
   Genes: GG692710_1_760

9. (3R)-3-Hydroxytetradecanoyl-[acyl-carrier-protein]:NADP+ oxidoreductase (rxn05342_c0), EC 2.3.1.85, 2.3.1.86
   NADP + HMA <-> H+ + NADPH + 3-oxotetradecanoyl-acp  (cytosol)
   Genes: GG692710_1_760

10. Dodecanoyl-[acyl-carrier-protein] hydrolase (rxn06556_c0), EC 3.1.2.21
   H2O + Dodecanoyl-ACP -> H+ + ACP + ddca  (cytosol)
   Genes: GG692710_1_660 or GG692710_1_693

11. (3R)-3-Hydroxybutanoyl-[acyl-carrier-protein] hydro-lyase (rxn05330_c0), EC 2.3.1.85, 2.3.1.86
   D-3-Hydroxyhexanoyl-[acp] <-> H2O + (2E)-Hexenoyl-[acp]  (cytosol)
   Genes: GG692710_1_760

12. Hexanoyl-[acyl-carrier protein]:malonyl-CoA C-acyltransferase(decarboxylating, oxoacyl- and enoyl-reducing) (rxn05326_c0), EC 2.3.1.85, 2.3.1.86
   H+ + NADH + (2E)-Hexenoyl-[acp] -> NAD + Hexanoyl-ACP  (cytosol)
   Genes: GG692710_1_760

13. hexanoyl-[acyl-carrier protein]:malonyl-[acyl-carrier-protein] C-acyltransferase (decarboxylating) (rxn05350_c0), EC 2.3.1.85, 2.3.1.86
   H+ + Hexanoyl-ACP + Malonyl-acyl-carrierprotein- -> CO2 + 3-oxooctanoyl-acp + ACP  (cytosol)
   Genes: GG692710_1_760

14. (3R)-3-Hydroxyoctanoyl-[acyl-carrier-protein]:NADP+ oxidoreductase (rxn05341_c0), EC 2.3.1.85, 2.3.1.86
   NADP + (R)-3-Hydroxyoctanoyl-[acyl-carrier protein] <-> H+ + NADPH + 3-oxooctanoyl-acp  (cytosol)
   Genes: GG692710_1_760

15. Hexanoyl-[acyl-carrier protein]:oxoacyl- and enoyl-reducing and thioester-hydrolysing) (rxn05357_c0), EC 2.3.1.85, 2.3.1.86
   H+ + NADPH + (2E)-Hexenoyl-[acp] -> NADP + Hexanoyl-ACP  (cytosol)
   Genes: GG692710_1_760

16. (3R)-3-Hydroxypalmitoyl-[acyl-carrier-protein] hydro-lyase (rxn05332_c0), EC 2.3.1.85, 2.3.1.86
   R-3-hydroxypalmitoyl-acyl-carrierprotein- <-> H2O + (2E)-Hexadecenoyl-[acp]  (cytosol)
   Genes: GG692710_1_760

17. Hexadecanoyl-[acyl-carrier protein]:malonyl-CoA C-acyltransferase(decarboxylating, oxoacyl- and enoyl-reducing) (rxn05328_c0), EC 2.3.1.85, 2.3.1.86
   H+ + NADH + (2E)-Hexadecenoyl-[acp] -> NAD + hexadecanoyl-acp  (cytosol)
   Genes: GG692710_1_760

18. Hexadecanoyl-[acyl-carrier protein:malonyl-CoA C-acyltransferase(decarboxylating, oxoacyl- and enoyl-reducing and thioester-hydrolysing) (rxn05354_c0), EC 2.3.1.85, 2.3.1.86
   H+ + NADPH + (2E)-Hexadecenoyl-[acp] -> NADP + hexadecanoyl-acp  (cytosol)
   Genes: GG692710_1_760

19. (3R)-3-Hydroxybutanoyl-[acyl-carrier-protein] hydro-lyase (rxn05334_c0), EC 2.3.1.85, 2.3.1.86
   (R)-3-Hydroxyoctanoyl-[acyl-carrier protein] -> H2O + (2E)-Octenoyl-[acp]  (cytosol)
   Genes: GG692710_1_760

20. Octanoyl-[acyl-carrier protein]:malonyl-CoA C-acyltransferase(decarboxylating, oxoacyl- and enoyl-reducing) (rxn05325_c0), EC 2.3.1.85, 2.3.1.86
   H+ + NADH + (2E)-Octenoyl-[acp] -> NAD + Octanoyl-ACP  (cytosol)
   Genes: GG692710_1_760

21. Octanoyl-[acyl-carrier protein]:malonyl-[acyl-carrier-protein] C-acyltransferase (decarboxylating) (rxn05343_c0), EC 2.3.1.85, 2.3.1.86
   H+ + Octanoyl-ACP + Malonyl-acyl-carrierprotein- -> CO2 + 3-oxodecanoyl-acp + ACP  (cytosol)
   Genes: GG692710_1_760

22. (3R)-3-Hydroxydecanoyl-[acyl-carrier-protein]:NADP+ oxidoreductase (rxn05338_c0), EC 2.3.1.85, 2.3.1.86
   H+ + NADPH + 3-oxodecanoyl-acp -> NADP + (R)-3-Hydroxydecanoyl-[acyl-carrier protein]  (cytosol)
   Genes: GG692710_1_760

23. (3R)-3-Hydroxybutanoyl-[acyl-carrier-protein] hydro-lyase (rxn05333_c0), EC 2.3.1.85, 2.3.1.86
   (R)-3-Hydroxydecanoyl-[acyl-carrier protein] <-> H2O + (2E)-Decenoyl-[acp]  (cytosol)
   Genes: GG692710_1_760

24. Decanoyl-[acyl-carrier protein]:malonyl-CoA C-acyltransferase(decarboxylating, oxoacyl- and enoyl-reducing) (rxn05327_c0), EC 2.3.1.85, 2.3.1.86
   H+ + NADH + (2E)-Decenoyl-[acp] -> NAD + Decanoyl-ACP  (cytosol)
   Genes: GG692710_1_760

25. Decanoyl-[acyl-carrier protein]:malonyl-[acyl-carrier-protein] C-acyltransferase (decarboxylating) (rxn05348_c0), EC 2.3.1.85, 2.3.1.86
   H+ + Decanoyl-ACP + Malonyl-acyl-carrierprotein- -> CO2 + 3-oxododecanoyl-acp + ACP  (cytosol)
   Genes: GG692710_1_760

26. (3R)-3-Hydroxydodecanoyl-[acyl-carrier-protein]:NADP+ oxidoreductase (rxn05340_c0), EC 2.3.1.85, 2.3.1.86
   NADP + D-3-Hydroxydodecanoyl-[acp] <-> H+ + NADPH + 3-oxododecanoyl-acp  (cytosol)
   Genes: GG692710_1_760

27. fatty-acyl-ACP hydrolase (rxn08433_c0), EC 3.1.2.14
   H2O + Decanoyl-ACP -> H+ + ACP + Decanoate  (cytosol)

28. Decanoyl-[acyl-carrier protein]:malonyl-CoA C-acyltransferase(decarboxylating, oxoacyl- and enoyl-reducing and thioester-hydrolysing) (rxn05356_c0), EC 2.3.1.85, 2.3.1.86
   H+ + NADPH + (2E)-Decenoyl-[acp] -> NADP + Decanoyl-ACP  (cytosol)
   Genes: GG692710_1_760

29. fatty-acyl-ACP hydrolase (rxn08438_c0), EC 3.1.2.14
   H2O + Octanoyl-ACP -> H+ + ACP + octanoate  (cytosol)

30. Octanoyl-[acyl-carrier protein]:malonyl-CoA C-acyltransferase(decarboxylating, oxoacyl- and enoyl-reducing and thioester-hydrolysing) (rxn05352_c0), EC 2.3.1.85, 2.3.1.86
   H+ + NADPH + (2E)-Octenoyl-[acp] -> NADP + Octanoyl-ACP  (cytosol)
   Genes: GG692710_1_760

31. (3R)-3-Hydroxypalmitoyl-[acyl-carrier-protein] hydro-lyase (rxn05335_c0), EC 2.3.1.85, 2.3.1.86
   HMA <-> H2O + (2E)-Tetradecenoyl-[acp]  (cytosol)
   Genes: GG692710_1_760

32. Tetradecanoyl-[acyl-carrier protein]:malonyl-CoA C-acyltransferase(decarboxylating, oxoacyl- and enoyl-reducing) (rxn05323_c0), EC 2.3.1.85, 2.3.1.86
   H+ + NADH + (2E)-Tetradecenoyl-[acp] -> NAD + Myristoyl-ACP  (cytosol)
   Genes: GG692710_1_760

33. Tetradecanoyl-[acyl-carrier protein]:malonyl-[acyl-carrier-protein] C-acyltransferase (decarboxylating) (rxn05344_c0), EC 2.3.1.85, 2.3.1.86
   H+ + Myristoyl-ACP + Malonyl-acyl-carrierprotein- -> CO2 + 3-oxohexadecanoyl-acp + ACP  (cytosol)
   Genes: GG692710_1_760

34. (3R)-3-Hydroxypalmitoyl-[acyl-carrier-protein]:NADP+ oxidoreductase (rxn05336_c0), EC 2.3.1.85, 2.3.1.86
   NADP + R-3-hydroxypalmitoyl-acyl-carrierprotein- <-> H+ + NADPH + 3-oxohexadecanoyl-acp  (cytosol)
   Genes: GG692710_1_760

35. fatty-acyl-ACP hydrolase (rxn08434_c0), EC 3.1.2.14
   H2O + Myristoyl-ACP -> H+ + ACP + Myristic acid  (cytosol)

36. Tetradecanoyl-[acyl-carrier protein]:malonyl-CoA C-acyltransferase(decarboxylating, oxoacyl- and enoyl-reducing and thioester-hydrolysing) (rxn05351_c0), EC 2.3.1.85, 2.3.1.86
   H+ + NADPH + (2E)-Tetradecenoyl-[acp] -> NADP + Myristoyl-ACP  (cytosol)
   Genes: GG692710_1_760

37. (3R)-3-Hydroxybutanoyl-[acyl-carrier protein]:NADP+ oxidoreductase (rxn05339_c0), EC 2.3.1.85, 2.3.1.86
   NADP + (R)-3-Hydroxybutanoyl-[acyl-carrier protein] <-> H+ + NADPH + Acetoacetyl-ACP  (cytosol)
   Genes: GG692710_1_760

38. Acyl-[acyl-carrier-protein]:malonyl-[acyl-carrier-protein] C-acyltransferase (decarboxylating) (rxn05347_c0), EC 2.3.1.85, 2.3.1.86
   H+ + Malonyl-acyl-carrierprotein- + Acetyl-ACP -> CO2 + Acetoacetyl-ACP + ACP  (cytosol)
   Genes: GG692710_1_760

39. Dodecanoyl-[acyl-carrier protein]: malonyl-CoA C-acyltransferase(decarboxylating, oxoacyl- and enoyl-reducing and thioester-hydrolysing) (rxn05355_c0), EC 2.3.1.85, 2.3.1.86
   H+ + NADPH + (2E)-Dodecenoyl-[acp] -> NADP + Dodecanoyl-ACP  (cytosol)
   Genes: GG692710_1_760

40. fatty-acyl-ACP hydrolase (rxn09456_c0), EC 3.1.2.14
   H2O + Octadecanoyl-ACP -> H+ + ACP + ocdca  (cytosol)

41. RXN-9548 (rxn34724_c0), EC 3.1.2.14
   H2O + Stearoyl-[acyl-carrier protein] -> H+ + ACP + ocdca  (cytosol)

Genes: GG692711_1_118, GG692710_1_760, GG692710_1_660, GG692710_1_693